L-phenylalanine biosynthesis III (cytosolic, plants) in Nostoc punctiforme
Subsystem of Nostoc-punctiforme (paromita98/RECONSTRUCTION-OF-GENOME-SCALE-METABOLIC-MODEL), a genome-scale metabolic model of Nostoc punctiforme. It holds 6 reactions and 3 genes.

1. L-arogenate hydro-lyase (decarboxylating; L-phenylalanine-forming) (rxn00490_c0), EC 4.2.1.51
   H+ + Pretyrosine => H2O + CO2 + L-Phenylalanine  (cytosol)

2. L-Phenylalanine:2-oxoglutarate aminotransferase (rxn00493_c0), EC 2.6.1.1, 2.6.1.57, 2.6.1.27
   2-Oxoglutarate + L-Phenylalanine <=> L-Glutamate + Phenylpyruvate  (cytosol)
   Genes: NC_010628_1_241149_239992 or NC_010628_1_4978524_4977415

3. L-Tyrosine:2-oxoglutarate aminotransferase (rxn00527_c0), EC 2.6.1.1
   2-Oxoglutarate + L-Tyrosine <=> L-Glutamate + p-hydroxyphenylpyruvate  (cytosol)
   Genes: NC_010628_1_241149_239992 or NC_010628_1_4978524_4977415

4. 2-keto-4-methylthiobutyrate transamination (rxn05108_c0), EC 2.6.1.57
   L-Glutamate + 4-methylthio 2-oxobutyrate <=> 2-Oxoglutarate + L-Methionine  (cytosol)
   Genes: NC_010628_1_4978524_4977415 or NC_010628_1_6305972_6304809

5. L-arogenate:2-oxoglutarate aminotransferase (rxn01270_c0), EC 2.6.1.78
   Oxaloacetate + Pretyrosine <=> L-Aspartate + Prephenate  (cytosol)
   Genes: NC_010628_1_241149_239992 or NC_010628_1_4978524_4977415

6. prephenate hydro-lyase (decarboxylating; phenylpyruvate-forming) (rxn01000_c0), EC 4.2.1.51
   H+ + Prephenate => H2O + CO2 + Phenylpyruvate  (cytosol)

Genes: NC_010628_1_241149_239992, NC_010628_1_4978524_4977415, NC_010628_1_6305972_6304809